A KEGG organism pathway
Organism: Hydrogenophaga sp. PAMC20947 (Prokaryotes > Bacteria > Betaproteobacteria > Hydrogenophaga)
Derived from the reference map by orthology, which does not show that the pathway is active here.

[Reactions]
D-Glucose 1-phosphate => dTDP-glucose. dTTP + D-Glucose 1-phosphate <=> Diphosphate + dTDP-glucose (R02328, EC 2.7.7.24). Catalysed by glucose-1-phosphate thymidylyltransferase: rfbA (E5678_10000).
dTDP-glucose => dTDP-4-oxo-6-deoxy-D-glucose. dTDP-glucose <=> dTDP-4-oxo-6-deoxy-D-glucose + H2O (R06513, EC 4.2.1.46). Catalysed by dTDP-glucose 4,6-dehydratase: rfbB (E5678_09990).

[Compounds on the reference map, across all species]
D-Glucose 1-phosphate; dTDP-glucose; dTDP-4-amino-4,6-dideoxy-D-glucose; Acarbose; dTDP-4-oxo-6-deoxy-D-glucose; Validamycin A; 2-epi-5-epi-Valiolone; 2-epi-5-epi-Valiolone 7-phosphate; 5-epi-Valiolone 7-phosphate; 5-epi-Valiolone; 2-Keto-5-epi-valiolone; Valienone; Valienone 7-phosphate; Salbostatin; Cetoniacytone A; Validoxylamine A; alpha-D-Sedoheptulopyranose 7-phosphate; Acarbose 7IV-phosphate; 5-epi-Valiolol 7-phosphate; 1-epi-Valienol 7-phosphate; 1,7-Diphospho-1-epi-valienol; NDP-1-epi-valienol 7-phosphate; dTDP-acarviose-7-phosphate; 1-epi-Valienol 1-phosphate; NDP-1-epi-valienol; Salbostatin 6'-phosphate; Validamine 7-phosphate; Validone 7-phosphate; Validoxylamine A 7'-phosphate; 2-Amino-5-epi-valiolone; 2-Aminovalienone; Cetoniacytone B; Validamycin B; Valienol 1-phosphate; GDP-valienol; Valienol 7-phosphate

The pathway described above: Acarbose and validamycin biosynthesis - Hydrogenophaga sp. PAMC20947
KEGG pathway hyc00525
Class: Metabolism > Biosynthesis of other secondary metabolites

[Related pathways]
Pentose phosphate pathway; Amino sugar and nucleotide sugar metabolism
